Generic genome-scale metabolic model of Homo sapiens (QuantitativeBiology/ai-hackathon-humangem): Butanoate metabolism
Organism: Homo sapiens
12 reactions and 16 genes.

reaction | equation | compartment | EC | gene rule | PMID
MAR00719: phosphoglycerate dehydrogenase ((R)-2-hydroxyglutarate) | AKG + H+ + NADH => NAD+ + (R)-2-hydroxyglutarate | cytosol | 1.1.1.399 | PHGDH | 25406093
MAR01436: Acetoacetate:CoA ligase (AMP-forming) | acetoacetate + ATP + CoA => acetoacetyl-CoA + AMP + PPi | cytosol | 6.2.1.16 | AACS | 4073493
MAR01434: acetyl-CoA:acetyl-CoA C-acetyltransferase | acetoacetyl-CoA + CoA <=> 2 acetyl-CoA | cytosol | 2.3.1.9 | ACAT2 | 10064897, 10806397, 1121274, 11330060, 15733928, 1679347, 16927236, 17236799, 1735445, 1979337, 3194209, 6131897, 6378901, 7911016, 8241273
MAR03163: butanoyl-CoA:electron-transfer flavoprotein 2,3-oxidoreductase | butyryl-CoA + FAD => crotonyl-CoA + FADH2 | mitochondria | 1.3.8.7 | ACADS or ACADSB | 13295225, 3597357
MAR07709: (3R)-3-hydroxybutanoyl-CoA hydro-lyase | (R)-3-hydroxybutanoyl-CoA <=> crotonyl-CoA + H2O | mitochondria | 4.2.1.55 | ECHDC2 | -
MAR04461: (R)-3-Hydroxybutanoate:NAD+ oxidoreductase | (R)-3-hydroxybutanoate + NAD+ <=> acetoacetate + H+ + NADH | mitochondria | 1.1.1.30 | BDH1 or BDH2 | 1639787, 3355176, 3705199, 475768, 719045, 7686368, 8608144, 8679568
MAR04604: hydroxymethylglutaryl-CoA synthase (acetoacetyl-CoA) | acetoacetyl-CoA + acetyl-CoA + H2O => CoA + H+ + HMG-CoA | peroxisome | 2.3.3.10 | - | 11087424, 11108725, 1358203, 7893153
MAR05351: 2-hydroxybutyrate:NAD+ oxidoreductase | 2-hydroxybutyrate + NAD+ <=> 2-oxobutyrate + H+ + NADH | cytosol | 1.1.1.27 | LDHA or LDHB or LDHC or LDHAL6A | 26014429, 26059096
MAR20204: (R)-2-hydroxyglutarate:FAD oxidoreductase (D2HGDH) | FAD + (R)-2-hydroxyglutarate => AKG + FADH2 | mitochondria | 1.1.99.39 | D2HGDH | 15070399, 16037974, 31349060, 33431826
MAR20205: 2-oxoglutarate reductase ((S)-2-hydroxyglutarate-forming), mitochondrial | AKG + H+ + NADH => NAD+ + (S)-2-hydroxyglutarate | mitochondria | - | MDH2 | 17603759, 26212716, 27510037, 28263965, 42162436
MAR00718: (S)-2-hydroxyglutarate:ubiquinone oxidoreductase | ubiquinone + (S)-2-hydroxyglutarate => AKG + ubiquinol | mitochondria | 1.1.99.2 | L2HGDH | 15548604, 16005139, 17603759, 42203459, 42162436
MAR20206: 2-oxoglutarate reductase ((S)-2-hydroxyglutarate-forming), cytosolic | AKG + H+ + NADH => NAD+ + (S)-2-hydroxyglutarate | cytosol | - | LDHA or MDH1 | 26212717, 28263965, 27510037, 34012073, 17603759